A KEGG organism pathway
Organism: Nipponia nippon (crested ibis) (Eukaryotes > Animals > Birds > other Neoaves) (part 12 of 13)
The steps and any description are KEGG's general ones. This genome's genes are matched to them by orthology.

[Further reactions]
- (R)-Lactaldehyde <=> Methylglyoxal. (R)-Lactaldehyde + NAD+ <=> Methylglyoxal + NADH + H+ (R02527, EC 1.1.1.79). Catalysed by glyoxylate/hydroxypyruvate reductase: GRHPR.
- (R)-S-Lactoylglutathione <=> Methylglyoxal. (R)-S-Lactoylglutathione <=> Glutathione + Methylglyoxal (R02530, EC 4.4.1.5). Catalysed by lactoylglutathione lyase: GLO1 (104021508).
- Prostaglandin F2alpha <=> Prostaglandin E2. Prostaglandin F2alpha + NADP+ <=> Prostaglandin E2 + NADPH + H+ (R02581, EC 1.1.1.184, 1.1.1.189). Catalysed by carbonyl reductase 1: 104020135.
- Prostaglandin E2 <=> Prostaglandin H2. Prostaglandin H2 <=> Prostaglandin E2 (R02265, EC 5.3.99.3). Catalysed by microsomal prostaglandin-E synthase 2: PTGES2 (104023142); microsomal prostaglandin-E synthase 1: PTGES (104023161); cytosolic prostaglandin-E synthase: PTGES3 (104015917).
- N-Trimethyl-2-aminoethylphosphonate <=> CMP-N-trimethyl-2-aminoethylphosphonate. CTP + N-Trimethyl-2-aminoethylphosphonate <=> Diphosphate + CMP-N-trimethyl-2-aminoethylphosphonate (R02590, EC 2.7.7.15). Catalysed by choline-phosphate cytidylyltransferase: PCYT1A, PCYT1B.
- CMP-N-trimethyl-2-aminoethylphosphonate <=> Diacylglyceryl-N-trimethyl-2-aminoethylphosphonate. CMP-N-trimethyl-2-aminoethylphosphonate + 1,2-Diacyl-sn-glycerol <=> CMP + Diacylglyceryl-N-trimethyl-2-aminoethylphosphonate (R04922, EC 2.7.8.2). Catalysed by diacylglycerol cholinephosphotransferase: CHPT1; choline/ethanolamine phosphotransferase: CEPT1.
- beta-D-Fructose 2,6-bisphosphate <=> beta-D-Fructose 6-phosphate. beta-D-Fructose 2,6-bisphosphate + H2O <=> beta-D-Fructose 6-phosphate + Orthophosphate (R02731, EC 3.1.3.46). Catalysed by 6-phosphofructo-2-kinase / fructose-2,6-biphosphatase 3: PFKFB3 (104010493); fructose-2,6-bisphosphatase: TIGAR (104021838).
- beta-D-Fructose 6-phosphate <=> alpha-D-Glucose 6-phosphate. alpha-D-Glucose 6-phosphate <=> beta-D-Fructose 6-phosphate (R02740, EC 5.3.1.9). Catalysed by glucose-6-phosphate isomerase: GPI.
- 2-Deoxy-D-ribose 1-phosphate <=> 2-Deoxy-D-ribose 5-phosphate (R02749, EC 5.4.2.7). Catalysed by phosphoglucomutase / phosphopentomutase: PGM2.
- 2-Deoxy-D-ribose 5-phosphate <=> D-Glyceraldehyde 3-phosphate. 2-Deoxy-D-ribose 5-phosphate <=> D-Glyceraldehyde 3-phosphate + Acetaldehyde (R01066, EC 4.1.2.4). Catalysed by deoxyribose-phosphate aldolase: DERA (104017962).
- 2-Deoxy-D-ribose 5-phosphate <=> Deoxyribose. 2-Deoxy-D-ribose 5-phosphate + ADP <=> Deoxyribose + ATP (R02750, EC 2.7.1.15). Catalysed by ribokinase: RBKS.
- 3-Oxoacyl-[acyl-carrier protein] <=> (3R)-3-Hydroxyacyl-[acyl-carrier protein]. (3R)-3-Hydroxyacyl-[acyl-carrier protein] + NADP+ <=> 3-Oxoacyl-[acyl-carrier protein] + NADPH + H+ (R02767, EC 1.1.1.-). Catalysed by carbonyl reductase 4 / 3-oxoacyl-[acyl-carrier protein] reductase beta subunit: CBR4.
- (3R)-3-Hydroxyacyl-[acyl-carrier protein] <=> trans-2,3-Dehydroacyl-[acyl-carrier protein]. (3R)-3-Hydroxyacyl-[acyl-carrier protein] <=> trans-2,3-Dehydroacyl-[acyl-carrier protein] + H2O (R10208, EC 4.2.1.-). Catalysed by 3-hydroxyacyl-thioester dehydratase, animal type: HTD2.
- P1,P4-Bis(5'-xanthosyl) tetraphosphate <=> XTP. P1,P4-Bis(5'-xanthosyl) tetraphosphate + H2O <=> XTP + Xanthosine 5'-phosphate (R02805, EC 3.6.1.17). Catalysed by bis(5'-nucleosidyl)-tetraphosphatase: NUDT2.
- XTP <=> Xanthosine 5'-phosphate. XTP + H2O <=> Xanthosine 5'-phosphate + Diphosphate (R02720, EC 3.6.1.66). Catalysed by XTP/dITP diphosphohydrolase: ITPA.
- 5-Hydroxyindoleacetaldehyde <=> Serotonin. Serotonin + H2O + Oxygen <=> 5-Hydroxyindoleacetaldehyde + Ammonia + Hydrogen peroxide (R02908, EC 1.4.3.4). Catalysed by monoamine oxidase: 104015758, 104015759.
- Pantetheine <=> Pantetheine 4'-phosphate. ATP + Pantetheine <=> ADP + Pantetheine 4'-phosphate (R02971, EC 2.7.1.33). Catalysed by type II pantothenate kinase: PANK1, PANK3, PANK2.
- Pantetheine <=> Pantothenate. Pantetheine + H2O <=> Pantothenate + Cysteamine (R02973, EC 3.5.1.92). Catalysed by pantetheine hydrolase: 104008832, 104008833, 104008895.
- Leukotriene B4 <=> Leukotriene A4. Leukotriene A4 + H2O <=> Leukotriene B4 (R03057, EC 3.3.2.6). Catalysed by leukotriene-A4 hydrolase: LTA4H (104011710).
- Leukotriene A4 <=> 5(S)-HPETE. 5(S)-HPETE <=> Leukotriene A4 + H2O (R03058, EC 1.13.11.34). Catalysed by arachidonate 5-lipoxygenase: ALOX5 (104014074).
- 5(S)-HPETE <=> Arachidonate. Arachidonate + Oxygen <=> 5(S)-HPETE (R01595, EC 1.13.11.34). Catalysed by arachidonate 5-lipoxygenase: ALOX5.
- 5(S)-HPETE <=> 5(S)-HETE. 2 Glutathione + 5(S)-HPETE <=> Glutathione disulfide + 5(S)-HETE + H2O (R07034, EC 1.11.1.12). Catalysed by phospholipid-hydroperoxide glutathione peroxidase: GPX4.
- Leukotriene C4 <=> Leukotriene A4. Leukotriene A4 + Glutathione <=> Leukotriene C4 (R03059, EC 4.4.1.20). Catalysed by leukotriene-C4 synthase: LTC4S (104014188), 104018439.
- 3-Mercaptolactate <=> Mercaptopyruvate. 3-Mercaptolactate + NAD+ <=> Mercaptopyruvate + NADH + H+ (R03104, EC 1.1.1.27). Catalysed by L-lactate dehydrogenase: 104010533, LDHB.
- N-Formyl-L-aspartate <=> L-Aspartate. N-Formyl-L-aspartate + H2O <=> Formate + L-Aspartate (R00526, EC 3.5.1.15). Catalysed by aspartoacylase: ASPA.
- 4-Trimethylammoniobutanal <=> 4-Trimethylammoniobutanoate. 4-Trimethylammoniobutanal + NAD+ + H2O <=> 4-Trimethylammoniobutanoate + NADH + H+ (R03283, EC 1.2.1.3, 1.2.1.47). Catalysed by aldehyde dehydrogenase (NAD+): 104012197, ALDH2; aldehyde dehydrogenase family 9 member A1: ALDH9A1; aldehyde dehydrogenase family 7 member A1: ALDH7A1.
- 4-Trimethylammoniobutanoate <=> Carnitine. 4-Trimethylammoniobutanoate + 2-Oxoglutarate + Oxygen <=> Carnitine + Succinate + CO2 (R02397, EC 1.14.11.1). Catalysed by gamma-butyrobetaine dioxygenase: BBOX1 (104009421).
- Pseudouridine <=> Pseudouridine 5'-phosphate. ATP + Pseudouridine <=> ADP + Pseudouridine 5'-phosphate (R03315, EC 2.7.1.83). Catalysed by pseudouridylate synthase / pseudouridine kinase: 104012382.
- D-myo-Inositol 1,3-bisphosphate <=> Inositol 1-phosphate. D-myo-Inositol 1,3-bisphosphate + H2O <=> Inositol 1-phosphate + Orthophosphate (R03330, EC 3.1.3.64). Catalysed by myotubularin: MTM1.
- Protein lysine <=> Procollagen 5-hydroxy-L-lysine. Protein lysine + 2-Oxoglutarate + Oxygen <=> Procollagen 5-hydroxy-L-lysine + Succinate + CO2 (R03376, EC 1.14.11.4). Catalysed by procollagen-lysine,2-oxoglutarate 5-dioxygenase 1: PLOD1 (104009082); procollagen-lysine,2-oxoglutarate 5-dioxygenase 2: PLOD2 (104015748).
- Procollagen 5-hydroxy-L-lysine <=> 5-(D-Galactosyloxy)-L-lysine-procollagen. UDP-alpha-D-galactose + Procollagen 5-hydroxy-L-lysine <=> UDP + 5-(D-Galactosyloxy)-L-lysine-procollagen (R03380, EC 2.4.1.50). Catalysed by collagen beta-1,O-galactosyltransferase: COLGALT2 (104011314), COLGALT1 (104013853).
- L-Hydroxylysine <=> 5-Phosphooxy-L-lysine. GTP + L-Hydroxylysine <=> GDP + 5-Phosphooxy-L-lysine (R03378, EC 2.7.1.81). Catalysed by hydroxylysine kinase: HYKK (104016739).
- 5-Phosphooxy-L-lysine <=> L-2-Aminoadipate 6-semialdehyde. 5-Phosphooxy-L-lysine + H2O <=> L-2-Aminoadipate 6-semialdehyde + Ammonia + Orthophosphate (R10270, EC 4.2.3.134). Catalysed by 5-phosphonooxy-L-lysine phospho-lyase: PHYKPL (104018449).
- 1-(1-Alkenyl)-sn-glycero-3-phosphoethanolamine <=> sn-Glycero-3-phosphoethanolamine. 1-(1-Alkenyl)-sn-glycero-3-phosphoethanolamine + H2O <=> Aldehyde + sn-Glycero-3-phosphoethanolamine (R03415, EC 3.3.2.2). Catalysed by alkenylglycerophosphocholine hydrolase: TMEM86A (104010859).
- N6,N6,N6-Trimethyl-L-lysine <=> (3S)-3-Hydroxy-N6,N6,N6-trimethyl-L-lysine. N6,N6,N6-Trimethyl-L-lysine + 2-Oxoglutarate + Oxygen <=> (3S)-3-Hydroxy-N6,N6,N6-trimethyl-L-lysine + Succinate + CO2 (R03451, EC 1.14.11.8). Catalysed by trimethyllysine dioxygenase: TMLHE (104021103).
- 1D-myo-Inositol 3,4,5,6-tetrakisphosphate <=> 1D-myo-Inositol 1,3,4,5,6-pentakisphosphate. ATP + 1D-myo-Inositol 3,4,5,6-tetrakisphosphate <=> ADP + 1D-myo-Inositol 1,3,4,5,6-pentakisphosphate (R03479, EC 2.7.1.134). Catalysed by inositol-1,3,4-trisphosphate 5/6-kinase / inositol-tetrakisphosphate 1-kinase: ITPK1.
- Phylloquinone <=> Vitamin K1 epoxide. Phylloquinone + Oxidized dithiothreitol + H2O <=> Vitamin K1 epoxide + Dithiothreitol (R03511, EC 1.17.4.4). Catalysed by vitamin-K-epoxide reductase (warfarin-sensitive): VKORC1L1 (104016793).
- 2-Hydroxyglutarate <=> 2-Oxoglutarate. 2-Hydroxyglutarate + FAD <=> 2-Oxoglutarate + FADH2 (R03534, EC 1.1.99.2). Catalysed by 2-hydroxyglutarate dehydrogenase: L2HGDH (104019490).
- Carbamate <=> Carbamoyl phosphate. ATP + Carbamate <=> ADP + Carbamoyl phosphate (R01395, EC 6.3.5.5). Catalysed by carbamoyl-phosphate synthase / aspartate carbamoyltransferase / dihydroorotase: CAD.
- L-Selenocysteine <=> L-Alanine + Hydrogen selenide. L-Selenocysteine + Reduced acceptor <=> Hydrogen selenide + L-Alanine + Acceptor (R03599, EC 4.4.1.16). Catalysed by selenocysteine lyase: SCLY (104010613).
- Hydrogen selenide <=> Selenophosphoric acid. ATP + Hydrogen selenide + H2O <=> AMP + Selenophosphoric acid + Orthophosphate (R03595, EC 2.7.9.3). Catalysed by selenide, water dikinase: SEPHS1 (104014616).
- Selenophosphoric acid <=> L-Selenocysteinyl-tRNA(Sec). O-Phosphoseryl-tRNA(Sec) + Selenophosphoric acid + H2O <=> L-Selenocysteinyl-tRNA(Sec) + 2 Orthophosphate (R08224, EC 2.9.1.2). Catalysed by O-phospho-L-seryl-tRNASec:L-selenocysteinyl-tRNA synthase: SEPSECS (104021073).
- Linoleate <=> Phosphatidylcholine. Phosphatidylcholine + H2O <=> 1-Acyl-sn-glycero-3-phosphocholine + Linoleate (R07064, EC 3.1.1.4). Catalysed by secretory phospholipase A2: 104011170, PLA2G5, 104011173, PLA2G1B, PROCA1, PLA2G12B, 104014079, PLA2G12A, PLA2G10; cytosolic phospholipase A2: PLA2G4A, 104020345, 104020346, 104020347, PLA2G4F, 104020441, 104020443, PLA2G4B; calcium-independent phospholipase A2: PLA2G6.
- Glutaminyl-tRNA <=> L-Glutamine. ATP + L-Glutamine + tRNA(Gln) <=> AMP + Diphosphate + Glutaminyl-tRNA (R03652, EC 6.1.1.18). Catalysed by glutaminyl-tRNA synthetase: QARS1 (104016981).
- L-Dopachrome <=> 5,6-Dihydroxyindole-2-carboxylate (R03673, EC 5.3.3.12). Catalysed by dopachrome tautomerase: DCT (104014398).
- 5,6-Dihydroxyindole-2-carboxylate <=> 5,6-Indolequinone-2-carboxylic acid. 2 5,6-Dihydroxyindole-2-carboxylate + Oxygen <=> 2 5,6-Indolequinone-2-carboxylic acid + 2 H2O (R08965, EC 1.14.18.-). Catalysed by tyrosinase-related protein 1: TYRP1 (104013995).
- 5,6-Dihydroxyindole <=> Indole-5,6-quinone. 2 5,6-Dihydroxyindole + Oxygen <=> 2 Indole-5,6-quinone + 2 H2O (R04884, EC 1.14.18.1). Catalysed by tyrosinase: TYR.
- 2-Dehydro-3-deoxy-L-fuconate <=> L-Fuconate. L-Fuconate <=> 2-Dehydro-3-deoxy-L-fuconate + H2O (R03688, EC 4.2.1.68). Catalysed by L-fuconate dehydratase: ENOSF1 (104018144).
- Aminoacetone <=> Methylglyoxal. Aminoacetone + H2O + Oxygen <=> Methylglyoxal + Ammonia + Hydrogen peroxide (R02529, EC 1.4.3.21, 1.4.3.4). Catalysed by monoamine oxidase: 104015758, 104015759; primary-amine oxidase: 104009940, AOC2, AOC3.
- Linoleoyl-CoA <=> gamma-Linolenoyl-CoA. Linoleoyl-CoA + 2 Ferrocytochrome b5 + Oxygen + 2 H+ <=> gamma-Linolenoyl-CoA + 2 Ferricytochrome b5 + 2 H2O (R03814, EC 1.14.19.3). Catalysed by acyl-CoA 6-desaturase (Delta-6 desaturase): FADS2 (104009393).
- Tryparedoxin <=> Tryparedoxin disulfide. 2'-Deoxyribonucleoside diphosphate + Tryparedoxin disulfide + H2O <=> Ribonucleoside diphosphate + Tryparedoxin (R08363, EC 1.17.4.1). Catalysed by ribonucleoside-diphosphate reductase subunit M1: RRM1; ribonucleoside-diphosphate reductase subunit M2: RRM2, RRM2B.
- Protein lysine <=> Protein N6-methyl-L-lysine. Protein lysine + S-Adenosyl-L-methionine <=> Protein N6-methyl-L-lysine + S-Adenosyl-L-homocysteine (R03875, EC 2.1.1.354, 2.1.1.355, 2.1.1.356, 2.1.1.357, 2.1.1.359, 2.1.1.360, 2.1.1.361, 2.1.1.364, 2.1.1.367, 2.1.1.370, 2.1.1.371, 2.1.1.60). Catalysed by [histone H3]-lysine9 N-methyltransferase (ecotropic virus integration site 1 protein): MECOM (104022029); [histone H3]-lysine4 N-trimethyltransferase ASH1L: ASH1L (104020487); [histone H3]-lysine4 N-trimethyltransferase MLL1: KMT2A (104016208); [histone H3]-lysine4 N-trimethyltransferase MLL3: KMT2C (104014894); [histone H3]-lysine4 N-trimethyltransferase MLL5: KMT2E (104010731); [histone H3]-lysine9 N-trimethyltransferase SUV39H: SUV39H2 (104014630); [histone H3]-lysine9 N-trimethyltransferase EHMT: EHMT1 (104022219); [histone H3]-lysine4 N-trimethyltransferase SETD1: SETD1B (104020788); [histone H3]-lysine36 N-trimethyltransferase: SETD2 (104019238); [histone H3]-lysine36 N-dimethyltransferase NSD2: NSD2 (104018071); [histone H3]-lysine4 N-dimethyltransferase / [histone H3]-lysine27 N-dimethyltransferase: NSD3 (104016016); [histone H3]-lysine4/36 N-trimethyltransferase SMYD: SMYD3 (104011458), SMYD1 (104018532), SMYD2 (104019711); [histone H3]-lysine79 N-trimethyltransferase: DOT1L (104009661); [histone H4]-lysine20 N-methyltransferase SETD8: KMT5A (104020902); [histone H3]-lysine27 N-trimethyltransferase EZH2: EZH2 (104015388); [histone H3]-lysine4 N-methyltransferase: SETD7 (104015980); [histone H3]-lysine9 N-trimethyltransferase PRDM2: 104009017; [histone H3]-lysine36 N-dimethyltransferase SETMAR: 104017008; [histone H3]-lysine36 N-dimethyltransferase NSD1: NSD1 (104018995); [histone H3]-lysine27 N-trimethyltransferase EZH1: EZH1 (104009878); [histone H3]-lysine9 N-trimethyltransferase SETDB2: SETDB2 (104010896); calmodulin-lysine N-methyltransferase: CAMKMT (104019729); [histone H4]-lysine20 N-methyltransferase PRDM6: PRDM6 (104012509); [histone H3]-lysine9 N-methyltransferase: PRDM16 (104008933).
- Protein N6-methyl-L-lysine <=> Protein N6,N6-dimethyl-L-lysine. S-Adenosyl-L-methionine + Protein N6-methyl-L-lysine <=> S-Adenosyl-L-homocysteine + Protein N6,N6-dimethyl-L-lysine (R04866, EC 2.1.1.354, 2.1.1.355, 2.1.1.356, 2.1.1.357, 2.1.1.359, 2.1.1.360, 2.1.1.362, 2.1.1.370, 2.1.1.371, 2.1.1.60). Catalysed by [histone H3]-lysine4 N-trimethyltransferase ASH1L: ASH1L; [histone H3]-lysine4 N-trimethyltransferase MLL1: KMT2A; [histone H3]-lysine4 N-trimethyltransferase MLL3: KMT2C; [histone H3]-lysine4 N-trimethyltransferase MLL5: KMT2E; [histone H3]-lysine9 N-trimethyltransferase SUV39H: SUV39H2; [histone H3]-lysine9 N-trimethyltransferase EHMT: EHMT1; [histone H3]-lysine4 N-trimethyltransferase SETD1: SETD1B; [histone H3]-lysine36 N-trimethyltransferase: SETD2; [histone H3]-lysine36 N-dimethyltransferase NSD2: NSD2; [histone H3]-lysine4 N-dimethyltransferase / [histone H3]-lysine27 N-dimethyltransferase: NSD3; [histone H3]-lysine4/36 N-trimethyltransferase SMYD: SMYD3, SMYD1, SMYD2; [histone H3]-lysine79 N-trimethyltransferase: DOT1L; [histone H4]-N-methyl-L-lysine20 N-methyltransferase: KMT5B (104017300); [histone H3]-lysine27 N-trimethyltransferase EZH2: EZH2; [histone H3]-lysine9 N-trimethyltransferase PRDM2: 104009017; [histone H3]-lysine36 N-dimethyltransferase SETMAR: 104017008; [histone H3]-lysine36 N-dimethyltransferase NSD1: NSD1; [histone H3]-lysine27 N-trimethyltransferase EZH1: EZH1; [histone H3]-lysine9 N-trimethyltransferase SETDB2: SETDB2; calmodulin-lysine N-methyltransferase: CAMKMT.
- Protein N6,N6-dimethyl-L-lysine <=> Protein N6,N6,N6-trimethyl-L-lysine. S-Adenosyl-L-methionine + Protein N6,N6-dimethyl-L-lysine <=> S-Adenosyl-L-homocysteine + Protein N6,N6,N6-trimethyl-L-lysine (R04867, EC 2.1.1.354, 2.1.1.355, 2.1.1.356, 2.1.1.359, 2.1.1.360, 2.1.1.366, 2.1.1.60). Catalysed by [histone H3]-lysine4 N-trimethyltransferase ASH1L: ASH1L; [histone H3]-lysine4 N-trimethyltransferase MLL1: KMT2A; [histone H3]-lysine4 N-trimethyltransferase MLL3: KMT2C; [histone H3]-lysine4 N-trimethyltransferase MLL5: KMT2E; [histone H3]-lysine9 N-trimethyltransferase SUV39H: SUV39H2; [histone H3]-lysine9 N-trimethyltransferase EHMT: EHMT1; [histone H3]-N6,N6-dimethyl-lysine9 N-methyltransferase: SETDB1 (104014430); [histone H3]-lysine4 N-trimethyltransferase SETD1: SETD1B; [histone H3]-lysine36 N-trimethyltransferase: SETD2; [histone H3]-lysine36 N-dimethyltransferase NSD2: NSD2; [histone H3]-lysine4 N-dimethyltransferase / [histone H3]-lysine27 N-dimethyltransferase: NSD3; [histone H3]-lysine4/36 N-trimethyltransferase SMYD: SMYD3, SMYD1, SMYD2; [histone H3]-lysine79 N-trimethyltransferase: DOT1L; [histone H3]-lysine27 N-trimethyltransferase EZH2: EZH2; [histone H3]-lysine9 N-trimethyltransferase PRDM2: 104009017; [histone H3]-lysine36 N-dimethyltransferase NSD1: NSD1; [histone H3]-lysine27 N-trimethyltransferase EZH1: EZH1; [histone H3]-lysine9 N-trimethyltransferase SETDB2: SETDB2; calmodulin-lysine N-methyltransferase: CAMKMT.
- Glutaminyl-tRNA <=> L-Glutamyl-tRNA(Gln). Glutaminyl-tRNA + L-Glutamate + Orthophosphate + ADP <=> L-Glutamyl-tRNA(Gln) + L-Glutamine + ATP + H2O (R03905, EC 6.3.5.7). Catalysed by aspartyl-tRNA(Asn)/glutamyl-tRNA(Gln) amidotransferase subunit A: QRSL1 (104011140); aspartyl-tRNA(Asn)/glutamyl-tRNA(Gln) amidotransferase subunit B: GATB (104021349); aspartyl-tRNA(Asn)/glutamyl-tRNA(Gln) amidotransferase subunit C: GATC (104011502).
- Chondroitin <=> Dermatan (R04104, EC 5.1.3.19). Catalysed by chondroitin-glucuronate 5-epimerase: DSE (104008625), DSEL (104018191).
- 3-Hydroxyisovaleryl-CoA <=> 3-Methylcrotonyl-CoA. 3-Hydroxyisovaleryl-CoA <=> 3-Methylcrotonyl-CoA + H2O (R04137, EC 4.2.1.17). Catalysed by enoyl-CoA hydratase: ECHS1; enoyl-CoA hydratase / 3-hydroxyacyl-CoA dehydrogenase / 3,2-trans-enoyl-CoA isomerase: EHHADH; enoyl-CoA hydratase / long-chain 3-hydroxyacyl-CoA dehydrogenase: HADHA.
- 2-Acyl-1-alkyl-sn-glycero-3-phosphate <=> 1-Alkyl-2-acylglycerol. 2-Acyl-1-alkyl-sn-glycero-3-phosphate + H2O <=> 1-Alkyl-2-acylglycerol + Orthophosphate (R04162, EC 3.1.3.4). Catalysed by phospholipid phosphatase: PLPP3, PLPP1, PLPP2.
- Globoside <=> alpha-D-Galactosyl-(1->4)-beta-D-galactosyl-(1->4)-beta-D-glucosyl-(1<->1)-ceramide. alpha-D-Galactosyl-(1->4)-beta-D-galactosyl-(1->4)-beta-D-glucosyl-(1<->1)-ceramide + N-Acetyl-D-galactosamine <=> Globoside + H2O (R04184, EC 3.2.1.52). Catalysed by hexosaminidase: HEXB, HEXA.
- alpha-D-Galactosyl-(1->4)-beta-D-galactosyl-(1->4)-beta-D-glucosyl-(1<->1)-ceramide <=> Lactosylceramide. alpha-D-Galactosyl-(1->4)-beta-D-galactosyl-(1->4)-beta-D-glucosyl-(1<->1)-ceramide + H2O <=> D-Galactose + Lactosylceramide (R03618, EC 3.2.1.22). Catalysed by alpha-galactosidase: GLA.
- (2S,3S)-3-Hydroxy-2-methylbutanoyl-CoA <=> 2-Methylacetoacetyl-CoA. (2S,3S)-3-Hydroxy-2-methylbutanoyl-CoA + NAD+ <=> 2-Methylacetoacetyl-CoA + NADH + H+ (R04203, EC 1.1.1.35). Catalysed by 3-hydroxyacyl-CoA dehydrogenase: HADH; enoyl-CoA hydratase / 3-hydroxyacyl-CoA dehydrogenase / 3,2-trans-enoyl-CoA isomerase: EHHADH.
- (2S,3S)-3-Hydroxy-2-methylbutanoyl-CoA <=> 2-Methylbut-2-enoyl-CoA. (2S,3S)-3-Hydroxy-2-methylbutanoyl-CoA <=> 2-Methylbut-2-enoyl-CoA + H2O (R04204, EC 4.2.1.17). Catalysed by enoyl-CoA hydratase: ECHS1; enoyl-CoA hydratase / 3-hydroxyacyl-CoA dehydrogenase / 3,2-trans-enoyl-CoA isomerase: EHHADH; enoyl-CoA hydratase / long-chain 3-hydroxyacyl-CoA dehydrogenase: HADHA.
- 2-Methylbut-2-enoyl-CoA <=> (S)-2-Methylbutanoyl-CoA. (S)-2-Methylbutanoyl-CoA + Acceptor <=> 2-Methylbut-2-enoyl-CoA + Reduced acceptor (R03172, EC 1.3.8.1, 1.3.8.5, 1.3.8.7). Catalysed by butyryl-CoA dehydrogenase: ACADS; acyl-CoA dehydrogenase: ACADM; short-chain 2-methylacyl-CoA dehydrogenase: ACADSB.
- 2-Aminoethylphosphonate <=> CMP-2-aminoethylphosphonate. CTP + 2-Aminoethylphosphonate <=> Diphosphate + CMP-2-aminoethylphosphonate (R04247, EC 2.7.7.14). Catalysed by ethanolamine-phosphate cytidylyltransferase: PCYT2.
- CMP-2-aminoethylphosphonate <=> Diacylglyceryl-2-aminoethylphosphonate. CMP-2-aminoethylphosphonate + 1,2-Diacyl-sn-glycerol <=> CMP + Diacylglyceryl-2-aminoethylphosphonate (R04920, EC 2.7.8.1). Catalysed by ethanolaminephosphotransferase: SELENOI, 104019770; choline/ethanolamine phosphotransferase: CEPT1.
- trans-3-Hydroxy-L-proline <=> 1-Pyrroline-2-carboxylate. trans-3-Hydroxy-L-proline <=> 1-Pyrroline-2-carboxylate + H2O (R04374, EC 4.2.1.77). Catalysed by trans-L-3-hydroxyproline dehydratase: L3HYPDH (104009686).
- O-1-Alk-1-enyl-2-acyl-sn-glycero-3-phosphoethanolamine <=> 1-Alkyl-2-acylglycerophosphoethanolamine. 1-Alkyl-2-acylglycerophosphoethanolamine + 2 Ferrocytochrome b5 + Oxygen + 2 H+ <=> O-1-Alk-1-enyl-2-acyl-sn-glycero-3-phosphoethanolamine + 2 Ferricytochrome b5 + 2 H2O (R04571, EC 1.14.19.77). Catalysed by plasmanylethanolamine desaturase: PEDS1 (104013103).
- O-1-Alk-1-enyl-2-acyl-sn-glycero-3-phosphoethanolamine <=> 1-Alkenyl-2-acylglycerol. O-1-Alk-1-enyl-2-acyl-sn-glycero-3-phosphoethanolamine + CMP <=> 1-Alkenyl-2-acylglycerol + CDP-ethanolamine (R07384, EC 2.7.8.1). Catalysed by ethanolaminephosphotransferase: SELENOI, 104019770; choline/ethanolamine phosphotransferase: CEPT1.
- O-1-Alk-1-enyl-2-acyl-sn-glycero-3-phosphoethanolamine <=> 2-Acyl-1-(1-alkenyl)-sn-glycero-3-phosphate. O-1-Alk-1-enyl-2-acyl-sn-glycero-3-phosphoethanolamine + H2O <=> 2-Acyl-1-(1-alkenyl)-sn-glycero-3-phosphate + Ethanolamine (R07385, EC 3.1.4.4). Catalysed by phospholipase D1/2: PLD1; phospholipase D3/4: PLD4, PLD3.
- Phosphatidylinositol-3,4,5-trisphosphate <=> 1-Phosphatidyl-D-myo-inositol 4,5-bisphosphate. Phosphatidylinositol-3,4,5-trisphosphate + H2O <=> 1-Phosphatidyl-D-myo-inositol 4,5-bisphosphate + Orthophosphate (R04513, EC 3.1.3.67). Catalysed by phosphatidylinositol-3,4,5-trisphosphate 3-phosphatase and dual-specificity protein phosphatase PTEN: PTEN.
- Phosphatidylinositol-3,4,5-trisphosphate <=> 1-Phosphatidyl-D-myo-inositol 4,5-bisphosphate. ATP + 1-Phosphatidyl-D-myo-inositol 4,5-bisphosphate <=> ADP + Phosphatidylinositol-3,4,5-trisphosphate (R04545, EC 2.7.1.153). Catalysed by phosphatidylinositol-4,5-bisphosphate 3-kinase catalytic subunit alpha/beta/delta: PIK3CD (104008980), PIK3CA (104019595), PIK3CB (104023668); phosphatidylinositol-4,5-bisphosphate 3-kinase catalytic subunit gamma: PIK3CG (104010725).
- D-Galactosyl-N-acetyl-D-galactosaminyl-(N-acetylneuraminyl)-D-galactosyl-D-glucosylceramide <=> N-Acetyl-D-galactosaminyl-(N-acetylneuraminyl)-D-galactosyl-D-glucosylceramide. D-Galactosyl-N-acetyl-D-galactosaminyl-(N-acetylneuraminyl)-D-galactosyl-D-glucosylceramide + H2O <=> N-Acetyl-D-galactosaminyl-(N-acetylneuraminyl)-D-galactosyl-D-glucosylceramide + D-Galactose (R04633, EC 3.2.1.23). Catalysed by beta-galactosidase: GLB1.
- N-Acetyl-D-galactosaminyl-(N-acetylneuraminyl)-D-galactosyl-D-glucosylceramide <=> GM3. N-Acetyl-D-galactosaminyl-(N-acetylneuraminyl)-D-galactosyl-D-glucosylceramide + H2O <=> GM3 + N-Acetyl-D-galactosamine (R04586, EC 3.2.1.52). Catalysed by hexosaminidase: HEXB, HEXA.
- GM3 <=> Lactosylceramide. Lactosylceramide + N-Acetylneuraminate <=> GM3 + H2O (R03491, EC 3.2.1.18). Catalysed by sialidase-2/3/4: NEU2, NEU4, NEU3.
- 17alpha,21-Dihydroxy-5beta-pregnane-3,11,20-trione <=> Cortisone. 17alpha,21-Dihydroxy-5beta-pregnane-3,11,20-trione + NADP+ <=> Cortisone + NADPH + H+ (R02893, EC 1.3.1.3). Catalysed by 3-oxo-5-beta-steroid 4-dehydrogenase: AKR1D1.
- Dihydrocortisol <=> Cortisol. Dihydrocortisol + NADP+ <=> Cortisol + NADPH + H+ (R02841, EC 1.3.1.3). Catalysed by 3-oxo-5-beta-steroid 4-dehydrogenase: AKR1D1.
- 21-Deoxycortisol <=> 11beta-Hydroxyprogesterone. 21-Deoxycortisol + [Oxidized NADPH---hemoprotein reductase] + H2O <=> 11beta-Hydroxyprogesterone + [Reduced NADPH---hemoprotein reductase] + Oxygen (R04852, EC 1.14.14.19). Catalysed by steroid 17alpha-monooxygenase / 17alpha-hydroxyprogesterone deacetylase: CYP17A1.
- 5-Hydroxyindoleacetaldehyde <=> 5-Hydroxyindoleacetate. 5-Hydroxyindoleacetaldehyde + NAD+ + H2O <=> 5-Hydroxyindoleacetate + H+ + NADH (R04903, EC 1.2.1.3). Catalysed by aldehyde dehydrogenase (NAD+): 104012197, ALDH2; aldehyde dehydrogenase family 9 member A1: ALDH9A1; aldehyde dehydrogenase family 7 member A1: ALDH7A1.
- 5-Hydroxyindoleacetaldehyde <=> 5-Hydroxyindoleacetate. 5-Hydroxyindoleacetaldehyde + Oxygen + H2O <=> 5-Hydroxyindoleacetate + Hydrogen peroxide (R04904, EC 1.2.3.1). Catalysed by aldehyde oxidase: AOX1.
- 5-Hydroxykynurenamine <=> 4,6-Dihydroxyquinoline. 5-Hydroxykynurenamine + H2O + Oxygen <=> 4,6-Dihydroxyquinoline + Ammonia + Hydrogen peroxide + H2O (R04908, EC 1.4.3.4). Catalysed by monoamine oxidase: 104015758, 104015759.
- 5-Hydroxykynurenamine <=> 5-Hydroxykynurenine. 5-Hydroxykynurenamine + CO2 <=> 5-Hydroxykynurenine (R04909, EC 4.1.1.28). Catalysed by aromatic-L-amino-acid/L-tryptophan decarboxylase: 104017967, DDC.
- Se-Methyl-L-selenocysteine <=> Methaneselenol. Se-Methyl-L-selenocysteine + H2O <=> Pyruvate + Ammonia + Methaneselenol (R09366, EC 4.4.1.1, 4.4.1.13). Catalysed by kynurenine---oxoglutarate transaminase / cysteine-S-conjugate beta-lyase / glutamine---phenylpyruvate transaminase: KYAT3, KYAT1; cystathionine gamma-lyase: CTH.
- L-Selenocystathionine <=> Selenohomocysteine. L-Selenocystathionine + H2O <=> Selenohomocysteine + Ammonia + Pyruvate (R04941, EC 4.4.1.13). Catalysed by kynurenine---oxoglutarate transaminase / cysteine-S-conjugate beta-lyase / glutamine---phenylpyruvate transaminase: KYAT3, KYAT1.
- Selenohomocysteine <=> L-Selenomethionine. Selenohomocysteine + 5-Methyltetrahydropteroyltri-L-glutamate <=> L-Selenomethionine + Tetrahydropteroyltri-L-glutamate (R09365, EC 2.1.1.13). Catalysed by 5-methyltetrahydrofolate--homocysteine methyltransferase: MTR.
- L-Selenomethionine <=> Methaneselenol. L-Selenomethionine + H2O <=> Methaneselenol + Ammonia + 2-Oxobutanoate (R04770, EC 4.4.1.1). Catalysed by cystathionine gamma-lyase: CTH.
- L-Selenomethionine <=> Selenomethionyl-tRNA(Met). ATP + L-Selenomethionine + tRNA(Met) <=> AMP + Diphosphate + Selenomethionyl-tRNA(Met) (R04773, EC 6.1.1.10). Catalysed by methionyl-tRNA synthetase: MARS1 (104019182), MARS2 (104021123).
- D-Urobilinogen <=> Bilirubin beta-diglucuronide. Bilirubin beta-diglucuronide + 2 H2O + 3 Reduced acceptor <=> D-Urobilinogen + 2 D-Glucuronate + 3 Acceptor (R04979, EC 3.2.1.31). Catalysed by beta-glucuronidase: GUSB.
- GA1 <=> GA2. GA1 + H2O <=> GA2 + D-Galactose (R05112, EC 3.2.1.23). Catalysed by beta-galactosidase: GLB1.
- GA2 <=> Lactosylceramide. GA2 + H2O <=> Lactosylceramide + N-Acetyl-D-galactosamine (R03492, EC 3.2.1.52). Catalysed by hexosaminidase: HEXB, HEXA.
- trans-3-Chloroacrylic acid <=> trans-3-Chloroallyl aldehyde. trans-3-Chloroallyl aldehyde + H2O <=> trans-3-Chloroacrylic acid + 2 H+ (R05237, EC 1.2.1.3). Catalysed by aldehyde dehydrogenase (NAD+): 104012197, ALDH2.
- trans-3-Chloroallyl aldehyde <=> trans-3-Chloro-2-propene-1-ol. trans-3-Chloro-2-propene-1-ol + NAD+ <=> trans-3-Chloroallyl aldehyde + NADH + H+ (R05233, EC 1.1.1.1). Catalysed by S-(hydroxymethyl)glutathione dehydrogenase / alcohol dehydrogenase: ADH5.
- cis-3-Chloroacrylic acid <=> cis-3-Chloroallyl aldehyde. cis-3-Chloroallyl aldehyde + H2O <=> cis-3-Chloroacrylic acid + 2 H+ (R05238, EC 1.2.1.3). Catalysed by aldehyde dehydrogenase (NAD+): 104012197, ALDH2.
- cis-3-Chloroallyl aldehyde <=> cis-3-Chloro-2-propene-1-ol. cis-3-Chloro-2-propene-1-ol + NAD+ <=> cis-3-Chloroallyl aldehyde + NADH + H+ (R05234, EC 1.1.1.1). Catalysed by S-(hydroxymethyl)glutathione dehydrogenase / alcohol dehydrogenase: ADH5.
- Chloroacetic acid <=> Chloroacetaldehyde. Chloroacetaldehyde + NAD+ + H2O <=> Chloroacetic acid + NADH + H+ (R05286, EC 1.2.1.3). Catalysed by aldehyde dehydrogenase (NAD+): 104012197, ALDH2.
- 1-Phosphatidyl-1D-myo-inositol 3,5-bisphosphate <=> 1-Phosphatidyl-1D-myo-inositol 3-phosphate. ATP + 1-Phosphatidyl-1D-myo-inositol 3-phosphate <=> ADP + 1-Phosphatidyl-1D-myo-inositol 3,5-bisphosphate (R05802, EC 2.7.1.150). Catalysed by 1-phosphatidylinositol-3-phosphate 5-kinase: PIKFYVE (104010224).
- Sialyl-Tn antigen <=> Tn antigen. CMP-N-acetylneuraminate + Tn antigen <=> CMP + Sialyl-Tn antigen (R05911, EC 2.4.3.3). Catalysed by alpha-N-acetylgalactosaminide alpha-2,6-sialyltransferase (sialyltransferase 7A): ST6GALNAC1.
- GT1aalpha <=> GD1a. CMP-N-acetylneuraminate + GD1a <=> CMP + GT1aalpha (R05945). Catalysed by N-acetylgalactosaminide alpha-2,6-sialyltransferase (sialyltransferase 7F): ST6GALNAC6 (104023133).
- GQ1balpha <=> GT1b. CMP-N-acetylneuraminate + GT1b <=> CMP + GQ1balpha (R05951). Catalysed by N-acetylgalactosaminide alpha-2,6-sialyltransferase (sialyltransferase 7F): ST6GALNAC6.

The pathway described above: Metabolic pathways - Nipponia nippon (crested ibis)
KEGG pathway nni01100
